Galactose metabolism in an organism or community that the file does not name
Subsystem of Thioalkalivibrio_SEED_model (Leosair/MetNet), a genome-scale metabolic model of an organism or community that the file does not name. It holds 9 reactions and 9 genes.
The model file names no subsystems; reactions are grouped by the subsystem or pathway that their identifiers have in BiGG, VMH, KEGG or MetaCyc, so a group may be only a fragment of its pathway.

reaction | equation | compartment | EC | gene rule | PMID
UTP:D-Tagatose 6-phosphate 1-phosphotransferase | UTP + D-Tagatose 6-phosphate <-> UDP + H+ + D-Tagatose 1,6-biphosphate | cytosol_0 | 2.7.1.11 | fig.6666666.1085954.peg.1355 | -
CTP:D-Tagatose 6-phosphate 1-phosphotransferase | CTP + D-Tagatose 6-phosphate <-> H+ + CDP + D-Tagatose 1,6-biphosphate | cytosol_0 | 2.7.1.11 | fig.6666666.1085954.peg.1355 | -
ATP:D-tagatose-6-phosphate 1-phosphotransferase | ATP + D-Tagatose 6-phosphate <-> ADP + H+ + D-Tagatose 1,6-biphosphate | cytosol_0 | 2.7.1.11, 2.7.1.144, 2.7.1.56 | fig.6666666.1085954.peg.1355 or fig.6666666.1085954.peg.1228 | -
ITP:D-Tagatose 6-phosphate 1-phosphotransferase | ITP + D-Tagatose 6-phosphate <-> H+ + IDP + D-Tagatose 1,6-biphosphate | cytosol_0 | 2.7.1.11 | fig.6666666.1085954.peg.1355 | -
Galactitol:NAD+ 2-oxidoreductase | NAD + Dulcose <-> NADH + H+ + D-Tagatose | cytosol_0 | 1.1.1.16 | fig.6666666.1085954.peg.1558 | -
UDPglucose 4-epimerase | UDP-glucose <-> UDP-galactose | cytosol_0 | 5.1.3.2 | fig.6666666.1085954.peg.1603 or fig.6666666.1085954.peg.2382 or fig.6666666.1085954.peg.1992 or fig.6666666.1085954.peg.1703 | -
UTP alpha D galactose 1 phosphate uridylyltransferase | UTP + D-Galactose 1-phosphate <-> PPi + UDP-galactose | cytosol_0 | 2.7.7.10 | fig.6666666.1085954.peg.1229 | -
2 dehydro 3 deoxy D galactonate 6 phosphate D glyceraldehyde 3 phosphate lyase pyruvate forming | 2-Dehydro-3-deoxy-D-galactonate 6-phosphate <-> Pyruvate + Glyceraldehyde3-phosphate | cytosol_0 | 4.1.2.21, 4.1.2.55 | fig.6666666.1085954.peg.1059 | -
ATP:D-galactose 1-phosphotransferase | ATP + Galactose <-> ADP + H+ + D-Galactose 1-phosphate | cytosol_0 | 2.7.1.6 | fig.6666666.1085954.peg.1228 | -